One subsystem of Eubacterium_5 (cgj-tang/MAMBO_MCMC_run), a genome-scale metabolic model of an organism or community that the file does not name: 4 reactions and 2 genes.
The model file names no subsystems; reactions are grouped by the subsystem or pathway that their identifiers have in BiGG, VMH, KEGG or MetaCyc, so a group may be only a fragment of its pathway.

- H2O + Glycerophosphoethanolamine -> Glycerol-3-phosphate + Aminoethanol in the cytosol_0. sn-Glycero-3-phosphoethanolamine glycerophosphohydrolase (EC 3.1.4.2, 3.1.4.46), encoded by kb|g.1781.peg.848.
- NADP + Glycerol-3-phosphate <-> NADPH + H+ + Glycerone-phosphate in the cytosol_0. sn-Glycerol-3-phosphate:NADP+ 2-oxidoreductase (EC 1.1.1.94), encoded by kb|g.1781.peg.1662.
- NAD + Glycerol-3-phosphate <-> NADH + H+ + Glycerone-phosphate in the cytosol_0. sn-Glycerol-3-phosphate:NAD+ 2-oxidoreductase (EC 1.1.1.8, 1.1.1.94), encoded by kb|g.1781.peg.1662.
- H2O + Glycerophosphocholine -> Glycerol-3-phosphate + Choline in the cytosol_0. sn-Glycero-3-phosphocholine glycerophosphohydrolase (EC 3.1.4.2, 3.1.4.46), encoded by kb|g.1781.peg.848.

Genes: kb|g.1781.peg.848, kb|g.1781.peg.1662

Subsystem: Glycerophospholipid metabolism